One subsystem of ecModel_batch (SysBioChalmers/EnzymeConstrained_humanModels), a genome-scale metabolic model of Homo sapiens: 3275 reactions and 360 genes (part 5 of 14).

reaction | equation | compartment | EC | gene rule | PMID
HMR_5853 | arginine [cytosol] + Na+ [extracellular] + tryptophan [extracellular] => arginine [extracellular] + Na+ [cytosol] + tryptophan [cytosol] | several | - | SLC7A6 | -
HMR_5697 | Na+ [extracellular] + tryptophan [cytosol] + tyrosine [extracellular] => Na+ [cytosol] + tryptophan [extracellular] + tyrosine [cytosol] | several | - | SLC7A6 | -
HMR_5854 | Na+ [extracellular] + ornithine [cytosol] + tryptophan [extracellular] => Na+ [cytosol] + ornithine [extracellular] + tryptophan [cytosol] | several | - | SLC7A6 | -
HMR_5772 | Na+ [extracellular] + tryptophan [cytosol] + valine [extracellular] => Na+ [cytosol] + tryptophan [extracellular] + valine [cytosol] | several | - | SLC7A6 | -
HMR_5856 | citrulline [cytosol] + Na+ [extracellular] + tryptophan [extracellular] => citrulline [extracellular] + Na+ [cytosol] + tryptophan [cytosol] | several | - | SLC7A6 | -
Transport of 3-Hydroxy-L-Kynurenine | tryptophan [cytosol] + 3-hydroxy-L-kynurenine [extracellular] => 3-hydroxy-L-kynurenine [cytosol] + tryptophan [extracellular] | several | - | SLC7A5 | -
Transport of 3-Hydroxy-L-Kynurenine (reversible) | 3-hydroxy-L-kynurenine [cytosol] + tryptophan [extracellular] => tryptophan [cytosol] + 3-hydroxy-L-kynurenine [extracellular] | several | - | SLC7A5 | -
(reversible) | glycine [extracellular] + tryptophan [cytosol] => glycine [cytosol] + tryptophan [extracellular] | several | - | SLC7A5 | -
(reversible) | tryptophan [extracellular] => tryptophan [cytosol] | several | - | (SLC7A8 and SLC3A2) or SLC7A2 or SLC7A5 or SLC36A1 or SLC7A1 or SLC43A1 or SLC7A7 or SLC43A2 | -
(reversible) | alanine [extracellular] + tryptophan [cytosol] => alanine [cytosol] + tryptophan [extracellular] | several | - | SLC7A5 | -
(reversible) | tryptophan [extracellular] + tyrosine [cytosol] => tryptophan [cytosol] + tyrosine [extracellular] | several | - | SLC7A5 | -
(reversible) | glutamine [extracellular] + tryptophan [cytosol] => glutamine [cytosol] + tryptophan [extracellular] | several | - | SLC7A5 | -
(reversible) | tryptophan [extracellular] + valine [cytosol] => tryptophan [cytosol] + valine [extracellular] | several | - | SLC7A5 or ABCA1 | -
(reversible) | serine [extracellular] + tryptophan [cytosol] => serine [cytosol] + tryptophan [extracellular] | several | - | SLC7A5 | -
(reversible) | cysteine [extracellular] + tryptophan [cytosol] => cysteine [cytosol] + tryptophan [extracellular] | several | - | SLC7A5 | -
HMR_5546 | tyrosine [cytosol] + valine [extracellular] => tyrosine [extracellular] + valine [cytosol] | several | - | SLC7A5 | -
HMR_5703 | Na+ [extracellular] + tyrosine [extracellular] + valine [cytosol] => Na+ [cytosol] + tyrosine [cytosol] + valine [extracellular] | several | - | SLC7A6 | -
HMR_5074 | tyrosine [cytosol] => tyrosine [extracellular] | several | - | (SLC7A8 and SLC3A2) or SLC7A2 or SLC7A5 or SLC36A1 or SLC7A1 or SLC43A1 or SLC7A7 or SLC43A2 | -
HMR_5862 | lysine [cytosol] + Na+ [extracellular] + tyrosine [extracellular] => lysine [extracellular] + Na+ [cytosol] + tyrosine [cytosol] | several | - | SLC7A6 | -
HMR_5774 | Na+ [extracellular] + tyrosine [cytosol] + valine [extracellular] => Na+ [cytosol] + tyrosine [extracellular] + valine [cytosol] | several | - | SLC7A6 | -
HMR_5863 | arginine [cytosol] + Na+ [extracellular] + tyrosine [extracellular] => arginine [extracellular] + Na+ [cytosol] + tyrosine [cytosol] | several | - | SLC7A6 | -
Vesicular Transport | tyrosine [cytosol] => tyrosine [mitochondria] | several | - | - | -
(reversible) | glycine [extracellular] + tyrosine [cytosol] => glycine [cytosol] + tyrosine [extracellular] | several | - | SLC7A5 | -
HMR_5864 | Na+ [extracellular] + ornithine [cytosol] + tyrosine [extracellular] => Na+ [cytosol] + ornithine [extracellular] + tyrosine [cytosol] | several | - | SLC7A6 | -
(reversible) | alanine [extracellular] + tyrosine [cytosol] => alanine [cytosol] + tyrosine [extracellular] | several | - | SLC7A5 | -
HMR_5866 | citrulline [cytosol] + Na+ [extracellular] + tyrosine [extracellular] => citrulline [extracellular] + Na+ [cytosol] + tyrosine [cytosol] | several | - | SLC7A6 | -
(reversible) | glutamine [extracellular] + tyrosine [cytosol] => glutamine [cytosol] + tyrosine [extracellular] | several | - | SLC7A5 | -
(reversible) | tyrosine [extracellular] => tyrosine [cytosol] | several | - | (SLC7A8 and SLC3A2) or SLC7A2 or SLC7A5 or SLC36A1 or SLC7A1 or SLC43A1 or SLC7A7 or SLC43A2 | -
(reversible) | serine [extracellular] + tyrosine [cytosol] => serine [cytosol] + tyrosine [extracellular] | several | - | SLC7A5 | -
(reversible) | tyrosine [extracellular] + valine [cytosol] => tyrosine [cytosol] + valine [extracellular] | several | - | SLC7A5 | -
(reversible) | methionine [extracellular] + tyrosine [cytosol] => methionine [cytosol] + tyrosine [extracellular] | several | - | SLC7A5 | -
(reversible) | cysteine [extracellular] + tyrosine [cytosol] => cysteine [cytosol] + tyrosine [extracellular] | several | - | SLC7A5 | -
(reversible) | leucine [extracellular] + tyrosine [cytosol] => leucine [cytosol] + tyrosine [extracellular] | several | - | SLC7A5 | -
(reversible) | asparagine [extracellular] + tyrosine [cytosol] => asparagine [cytosol] + tyrosine [extracellular] | several | - | SLC7A5 | -
HMR_5887 | lysine [cytosol] + Na+ [extracellular] + valine [extracellular] => lysine [extracellular] + Na+ [cytosol] + valine [cytosol] | several | - | SLC7A6 | -
(reversible) | glycine [extracellular] + valine [cytosol] => glycine [cytosol] + valine [extracellular] | several | - | SLC7A5 | -
HMR_5888 | arginine [cytosol] + Na+ [extracellular] + valine [extracellular] => arginine [extracellular] + Na+ [cytosol] + valine [cytosol] | several | - | SLC7A6 | -
(reversible) | alanine [extracellular] + valine [cytosol] => alanine [cytosol] + valine [extracellular] | several | - | SLC7A5 | -
HMR_5889 | Na+ [extracellular] + ornithine [cytosol] + valine [extracellular] => Na+ [cytosol] + ornithine [extracellular] + valine [cytosol] | several | - | SLC7A6 | -
(reversible) | glutamine [extracellular] + valine [cytosol] => glutamine [cytosol] + valine [extracellular] | several | - | SLC7A5 | -
HMR_5890 | histidine [cytosol] + Na+ [extracellular] + valine [extracellular] => histidine [extracellular] + Na+ [cytosol] + valine [cytosol] | several | - | SLC7A6 | -
(reversible) | serine [extracellular] + valine [cytosol] => serine [cytosol] + valine [extracellular] | several | - | SLC7A5 | -
HMR_5891 | citrulline [cytosol] + Na+ [extracellular] + valine [extracellular] => citrulline [extracellular] + Na+ [cytosol] + valine [cytosol] | several | - | SLC7A6 | -
(reversible) | methionine [extracellular] + valine [cytosol] => methionine [cytosol] + valine [extracellular] | several | - | SLC7A5 | -
HMR_9598 | chloride [extracellular] + 2 Na+ [extracellular] + valine [extracellular] => chloride [cytosol] + 2 Na+ [cytosol] + valine [cytosol] | several | - | SLC6A9 | -
(reversible) | cysteine [extracellular] + valine [cytosol] => cysteine [cytosol] + valine [extracellular] | several | - | SLC7A5 | -
(reversible) | valine [extracellular] => valine [cytosol] | several | - | (SLC7A8 and SLC3A2) or SLC7A2 or SLC7A5 or SLC36A1 or SLC7A1 or SLC43A1 or SLC7A7 or SLC43A2 | -
(reversible) | leucine [extracellular] + valine [cytosol] => leucine [cytosol] + valine [extracellular] | several | - | SLC7A5 | -
(reversible) | asparagine [extracellular] + valine [cytosol] => asparagine [cytosol] + valine [extracellular] | several | - | SLC7A5 | -
(reversible) | homoserine [extracellular] + valine [cytosol] => homoserine [cytosol] + valine [extracellular] | several | - | SLC7A5 | -
(reversible) | isoleucine [extracellular] + valine [cytosol] => isoleucine [cytosol] + valine [extracellular] | several | - | SLC7A5 | -
HMR_6375 | Na+ [extracellular] + serine [extracellular] => Na+ [cytosol] + serine [cytosol] | several | - | SLC6A15 or SLC38A1 or SLC38A2 | -
HMR_6381 | H+ [cytosol] + Na+ [extracellular] + serine [extracellular] => H+ [extracellular] + Na+ [cytosol] + serine [cytosol] | several | - | SLC38A1 or SLC38A2 | -
HMR_9600 | chloride [extracellular] + 2 Na+ [extracellular] + serine [extracellular] => chloride [cytosol] + 2 Na+ [cytosol] + serine [cytosol] | several | - | SLC6A9 | -
HMR_6301 | lysine [mitochondria] + ornithine [cytosol] + H+ [inner mitochondria] => H+ [mitochondria] + lysine [cytosol] + ornithine [mitochondria] | several | - | SLC25A15 | -
HMR_6302 | lysine [cytosol] + ornithine [mitochondria] + H+ [inner mitochondria] => H+ [mitochondria] + lysine [mitochondria] + ornithine [cytosol] | several | - | SLC25A15 | -
HMR_6321 | H+ [cytosol] + lysine [mitochondria] => H+ [mitochondria] + lysine [cytosol] | several | - | SLC25A15 | -
HMR_6307 | arginine [mitochondria] + ornithine [cytosol] + H+ [inner mitochondria] => arginine [cytosol] + H+ [mitochondria] + ornithine [mitochondria] | several | - | SLC25A15 | -
HMR_6308 | arginine [cytosol] + ornithine [mitochondria] + H+ [inner mitochondria] => arginine [mitochondria] + H+ [mitochondria] + ornithine [cytosol] | several | - | SLC25A15 | -
HMR_6324 | arginine [mitochondria] + H+ [cytosol] => arginine [cytosol] + H+ [mitochondria] | several | - | SLC25A15 | -
HMR_6323 | arginine [cytosol] + H+ [inner mitochondria] => arginine [mitochondria] + H+ [mitochondria] | several | - | SLC25A15 | -
Arginine Mitochondrial Transport via Ornithine Carrier (reversible) | arginine [mitochondria] + H+ [cytosol] => arginine [cytosol] + H+ [mitochondria] | several | 4.3.2.1 | SLC25A15 | -
Arginine Mitochondrial Transport via Ornithine Carrier | arginine [cytosol] + H+ [mitochondria] => arginine [mitochondria] + H+ [cytosol] | several | 4.3.2.1 | SLC25A15 | -
HMR_6314 | histidine [mitochondria] + ornithine [cytosol] + H+ [inner mitochondria] => H+ [mitochondria] + histidine [cytosol] + ornithine [mitochondria] | several | - | SLC25A15 | -
HMR_6313 | H+ [cytosol] + histidine [cytosol] + ornithine [mitochondria] => H+ [mitochondria] + histidine [mitochondria] + ornithine [cytosol] | several | - | SLC25A15 | -
HMR_6317 | citrulline [mitochondria] + ornithine [cytosol] + H+ [inner mitochondria] => citrulline [cytosol] + H+ [mitochondria] + ornithine [mitochondria] | several | - | SLC25A15 | -
HMR_6318 | citrulline [cytosol] + H+ [cytosol] + ornithine [mitochondria] => citrulline [mitochondria] + H+ [mitochondria] + ornithine [cytosol] | several | - | SLC25A15 | -
HMR_6327 | citrulline [mitochondria] + H+ [inner mitochondria] => citrulline [cytosol] + H+ [mitochondria] | several | - | SLC25A15 | -
Citrulline Mitochondrial Transport via Proton Antiport (reversible) | citrulline [cytosol] => citrulline [mitochondria] | several | 3.2.1.14 | SLC25A15 | -
Citrulline Mitochondrial Transport via Proton Antiport | citrulline [mitochondria] => citrulline [cytosol] | several | 3.2.1.14 | SLC25A15 | -
HMR_5105 | H+ [cytosol] + ornithine [mitochondria] => H+ [mitochondria] + ornithine [cytosol] | several | - | SLC25A15 | -
HMR_8731 | sarcosine [cytosol] => sarcosine [mitochondria] | several | - | - | -
(reversible) | sarcosine [mitochondria] => sarcosine [cytosol] | several | - | - | -
HMR_3850 | sarcosine [cytosol] => sarcosine [peroxisome] | several | - | - | -
(reversible) | sarcosine [peroxisome] => sarcosine [cytosol] | several | - | - | -
Transport of Glycine   via Proton Symport, Reversible, Lysosomal | glycine [lysosome] + H+ [lysosome] => glycine [cytosol] + H+ [cytosol] | several | 2.7.1.31 | SLC36A1 | -
HMR_6525 | chloride [extracellular] + HCO3- [cytosol] => chloride [cytosol] + HCO3- [extracellular] | several | - | CELSR3 or SLC4A3 or SLC4A2 | -
Transport of Deoxycholate, Antiport with Bicarbonate | 3alpha,12alpha-dihydroxy-5beta-cholanate [cytosol] + HCO3- [extracellular] => HCO3- [cytosol] + 3alpha,12alpha-dihydroxy-5beta-cholanate [extracellular] | several | - | - | -
Transport of Deoxycholate, Antiport with Bicarbonate (reversible) | HCO3- [cytosol] + 3alpha,12alpha-dihydroxy-5beta-cholanate [extracellular] => 3alpha,12alpha-dihydroxy-5beta-cholanate [cytosol] + HCO3- [extracellular] | several | - | - | -
Transport of Deoxycholate | 3alpha,12alpha-dihydroxy-5beta-cholanate [cytosol] + ATP [cytosol] + H2O [cytosol] => ADP [cytosol] + H+ [cytosol] + Pi [cytosol] + 3alpha,12alpha-dihydroxy-5beta-cholanate [extracellular] | several | - | ABCC3 | -
Transport of Taurodeoxycholate, Antiport with Bicarbonate | HCO3- [extracellular] + taurodeoxycholate [cytosol] => HCO3- [cytosol] + taurodeoxycholate [extracellular] | several | - | - | -
HMR_1878 | HCO3- [cytosol] + taurocholate [extracellular] => HCO3- [extracellular] + taurocholate [cytosol] | several | - | SLCO4A1 | -
Transport of 5Beta-Cholestane-3Alpha, 7Alpha, 12Alpha, 24S, 25-Pentol, Atiport with Bicarbonate | HCO3- [extracellular] + 5beta-cholestane-3alpha,7alpha,12alpha,24s,25-pentol [cytosol] => HCO3- [cytosol] + 5beta-cholestane-3alpha,7alpha,12alpha,24s,25-pentol [extracellular] | several | - | - | -
Transport of 5Beta-Cholestane-3Alpha, 7Alpha, 12Alpha, 24S, 25-Pentol, Atiport with Bicarbonate (reversible) | HCO3- [cytosol] + 5beta-cholestane-3alpha,7alpha,12alpha,24s,25-pentol [extracellular] => HCO3- [extracellular] + 5beta-cholestane-3alpha,7alpha,12alpha,24s,25-pentol [cytosol] | several | - | - | -
Transport of 5Beta-Cholestane-3Alpha, 7Alpha, 12Alpha, 24S, 25-Pentol, Active Transport | ATP [cytosol] + H2O [cytosol] + 5beta-cholestane-3alpha,7alpha,12alpha,24s,25-pentol [cytosol] => ADP [cytosol] + H+ [cytosol] + Pi [cytosol] + 5beta-cholestane-3alpha,7alpha,12alpha,24s,25-pentol [extracellular] | several | - | ABCC3 | -
(reversible) | HCO3- [extracellular] + noradrenaline [cytosol] + S-glutathionyl-ethacrynic acid [extracellular] => HCO3- [cytosol] + noradrenaline [extracellular] + S-glutathionyl-ethacrynic acid [cytosol] | several | - | SLC7A9 | -
HMR_1900 | HCO3- [cytosol] + noradrenaline [extracellular] + S-glutathionyl-ethacrynic acid [cytosol] => HCO3- [extracellular] + noradrenaline [cytosol] + S-glutathionyl-ethacrynic acid [extracellular] | several | - | SLC7A9 | -
(reversible) | acetylcholine [cytosol] + HCO3- [extracellular] + S-glutathionyl-2-4-dinitrobenzene [extracellular] => acetylcholine [extracellular] + HCO3- [cytosol] + S-glutathionyl-2-4-dinitrobenzene [cytosol] | several | - | SLC7A9 | -
HMR_1905 | acetylcholine [extracellular] + HCO3- [cytosol] + S-glutathionyl-2-4-dinitrobenzene [cytosol] => acetylcholine [cytosol] + HCO3- [extracellular] + S-glutathionyl-2-4-dinitrobenzene [extracellular] | several | - | SLC7A9 | -
HMR_6245 | acetylcholine [cytosol] => acetylcholine [extracellular] | several | - | SLC22A3 | -
(reversible) | acetylcholine [extracellular] => acetylcholine [cytosol] | several | - | SLC22A3 | -
12-Dehydrocholic acid transport via bicarbonate countertransport (reversible) | HCO3- [extracellular] + 12-Dehydrocholic acid; 12-Oxodeoxycholic acid; 12oxo-3alpha,7alpha-Dihydroxy-5beta-cholan-24-oic acid [cytosol] => HCO3- [cytosol] + 12-Dehydrocholic acid; 12-Oxodeoxycholic acid; 12oxo-3alpha,7alpha-Dihydroxy-5beta-cholan-24-oic acid [extracellular] | several | - | SLC51A | -
12-Dehydrocholic acid transport via bicarbonate countertransport | HCO3- [cytosol] + 12-Dehydrocholic acid; 12-Oxodeoxycholic acid; 12oxo-3alpha,7alpha-Dihydroxy-5beta-cholan-24-oic acid [extracellular] => HCO3- [extracellular] + 12-Dehydrocholic acid; 12-Oxodeoxycholic acid; 12oxo-3alpha,7alpha-Dihydroxy-5beta-cholan-24-oic acid [cytosol] | several | - | SLC51A | -
12-Dehydrocholic acid ABC bile acid transporter | ATP [cytosol] + H2O [cytosol] + 12-Dehydrocholic acid; 12-Oxodeoxycholic acid; 12oxo-3alpha,7alpha-Dihydroxy-5beta-cholan-24-oic acid [cytosol] => ADP [cytosol] + H+ [cytosol] + Pi [cytosol] + 12-Dehydrocholic acid; 12-Oxodeoxycholic acid; 12oxo-3alpha,7alpha-Dihydroxy-5beta-cholan-24-oic acid [extracellular] | several | - | ABCC2 or ABCC3 or ABCC4 | -
3-Dehydrochenodeoxycholic acid transport via bicarbonate countertransport (reversible) | HCO3- [extracellular] + 3-Dehydrochenodeoxychollyc acid; 7oxo-3alpha-hydroxy-5beta-cholan-24-oic acid [cytosol] => HCO3- [cytosol] + 3-Dehydrochenodeoxychollyc acid; 7oxo-3alpha-hydroxy-5beta-cholan-24-oic acid [extracellular] | several | - | SLC51A | -
3-Dehydrochenodeoxycholic acid transport via bicarbonate countertransport | HCO3- [cytosol] + 3-Dehydrochenodeoxychollyc acid; 7oxo-3alpha-hydroxy-5beta-cholan-24-oic acid [extracellular] => HCO3- [extracellular] + 3-Dehydrochenodeoxychollyc acid; 7oxo-3alpha-hydroxy-5beta-cholan-24-oic acid [cytosol] | several | - | SLC51A | -
3-Dehydrochenodeoxycholic acid ABC bile acid transporter | ATP [cytosol] + H2O [cytosol] + 3-Dehydrochenodeoxychollyc acid; 7oxo-3alpha-hydroxy-5beta-cholan-24-oic acid [cytosol] => ADP [cytosol] + H+ [cytosol] + Pi [cytosol] + 3-Dehydrochenodeoxychollyc acid; 7oxo-3alpha-hydroxy-5beta-cholan-24-oic acid [extracellular] | several | - | ABCC2 or ABCC3 or ABCC4 | -
3-Dehydrocholic acid  transport via bicarbonate countertransport (reversible) | HCO3- [extracellular] + 3-Dehydrocholic acid; 3oxo-7alpha,12alpha-Dihydroxy-5beta-cholan-24-oic acid [cytosol] => HCO3- [cytosol] + 3-Dehydrocholic acid; 3oxo-7alpha,12alpha-Dihydroxy-5beta-cholan-24-oic acid [extracellular] | several | - | SLC51A | -
3-Dehydrocholic acid  transport via bicarbonate countertransport | HCO3- [cytosol] + 3-Dehydrocholic acid; 3oxo-7alpha,12alpha-Dihydroxy-5beta-cholan-24-oic acid [extracellular] => HCO3- [extracellular] + 3-Dehydrocholic acid; 3oxo-7alpha,12alpha-Dihydroxy-5beta-cholan-24-oic acid [cytosol] | several | - | SLC51A | -
3-Dehydrocholic acid  ABC bile acid transporter | ATP [cytosol] + H2O [cytosol] + 3-Dehydrocholic acid; 3oxo-7alpha,12alpha-Dihydroxy-5beta-cholan-24-oic acid [cytosol] => ADP [cytosol] + H+ [cytosol] + Pi [cytosol] + 3-Dehydrocholic acid; 3oxo-7alpha,12alpha-Dihydroxy-5beta-cholan-24-oic acid [extracellular] | several | - | ABCC2 or ABCC3 or ABCC4 | -
3-dehydro-deoxycholic acid transport via bicarbonate countertransport (reversible) | HCO3- [extracellular] + 3-dehydro-Deoxycholate [cytosol] => HCO3- [cytosol] + 3-dehydro-Deoxycholate [extracellular] | several | - | SLC51A | -
3-dehydro-deoxycholic acid transport via bicarbonate countertransport | HCO3- [cytosol] + 3-dehydro-Deoxycholate [extracellular] => HCO3- [extracellular] + 3-dehydro-Deoxycholate [cytosol] | several | - | SLC51A | -
3-dehydro-deoxycholic acid ABC bile acid transporter | ATP [cytosol] + H2O [cytosol] + 3-dehydro-Deoxycholate [cytosol] => ADP [cytosol] + H+ [cytosol] + Pi [cytosol] + 3-dehydro-Deoxycholate [extracellular] | several | - | ABCC2 or ABCC3 | -
3-dehydro-lithocholic acid transport via bicarbonate countertransport (reversible) | HCO3- [extracellular] + 3-dehydro-Lithocholate [cytosol] => HCO3- [cytosol] + 3-dehydro-Lithocholate [extracellular] | several | - | SLC51A | -
3-dehydro-lithocholic acid transport via bicarbonate countertransport | HCO3- [cytosol] + 3-dehydro-Lithocholate [extracellular] => HCO3- [extracellular] + 3-dehydro-Lithocholate [cytosol] | several | - | SLC51A | -
3-dehydro-lithocholic acid ABC bile acid transporter | ATP [cytosol] + H2O [cytosol] + 3-dehydro-Lithocholate [cytosol] => ADP [cytosol] + H+ [cytosol] + Pi [cytosol] + 3-dehydro-Lithocholate [extracellular] | several | - | ABCC2 or ABCC3 | -
7-Dehydrochenodeoxycholic acid transport via bicarbonate countertransport (reversible) | HCO3- [extracellular] + 7-Dehydrochenodeoxycholic acid; 7oxo-3alpha-hydroxy-5beta-cholan-24-oic acid [cytosol] => HCO3- [cytosol] + 7-Dehydrochenodeoxycholic acid; 7oxo-3alpha-hydroxy-5beta-cholan-24-oic acid [extracellular] | several | - | SLC51A | -
7-Dehydrochenodeoxycholic acid transport via bicarbonate countertransport | HCO3- [cytosol] + 7-Dehydrochenodeoxycholic acid; 7oxo-3alpha-hydroxy-5beta-cholan-24-oic acid [extracellular] => HCO3- [extracellular] + 7-Dehydrochenodeoxycholic acid; 7oxo-3alpha-hydroxy-5beta-cholan-24-oic acid [cytosol] | several | - | SLC51A | -
7-Dehydrochenodeoxycholic acid ABC bile acid transporter | ATP [cytosol] + H2O [cytosol] + 7-Dehydrochenodeoxycholic acid; 7oxo-3alpha-hydroxy-5beta-cholan-24-oic acid [cytosol] => ADP [cytosol] + H+ [cytosol] + Pi [cytosol] + 7-Dehydrochenodeoxycholic acid; 7oxo-3alpha-hydroxy-5beta-cholan-24-oic acid [extracellular] | several | - | ABCC2 or ABCC3 or ABCC4 | -
7-Dehydrocholic acid transport via bicarbonate countertransport (reversible) | HCO3- [extracellular] + 7-Dehydrocholic acid; 7-Oxodeoxycholic acid; 7oxo-3alpha,12alpha-Dihydroxy-5beta-cholan-24-oic acid [cytosol] => HCO3- [cytosol] + 7-Dehydrocholic acid; 7-Oxodeoxycholic acid; 7oxo-3alpha,12alpha-Dihydroxy-5beta-cholan-24-oic acid [extracellular] | several | - | SLC51A | -
7-Dehydrocholic acid transport via bicarbonate countertransport | HCO3- [cytosol] + 7-Dehydrocholic acid; 7-Oxodeoxycholic acid; 7oxo-3alpha,12alpha-Dihydroxy-5beta-cholan-24-oic acid [extracellular] => HCO3- [extracellular] + 7-Dehydrocholic acid; 7-Oxodeoxycholic acid; 7oxo-3alpha,12alpha-Dihydroxy-5beta-cholan-24-oic acid [cytosol] | several | - | SLC51A | -
7-Dehydrocholic acid ABC bile acid transporter | ATP [cytosol] + H2O [cytosol] + 7-Dehydrocholic acid; 7-Oxodeoxycholic acid; 7oxo-3alpha,12alpha-Dihydroxy-5beta-cholan-24-oic acid [cytosol] => ADP [cytosol] + H+ [cytosol] + Pi [cytosol] + 7-Dehydrocholic acid; 7-Oxodeoxycholic acid; 7oxo-3alpha,12alpha-Dihydroxy-5beta-cholan-24-oic acid [extracellular] | several | - | ABCC2 or ABCC3 or ABCC4 | -
Cholic acid 3-sulfate transport via bicarbonate countertransport (reversible) | HCO3- [extracellular] + Cholic acid 3-sulfate [cytosol] => HCO3- [cytosol] + Cholic acid 3-sulfate [extracellular] | several | - | SLCO1B3 | -
Cholic acid 3-sulfate transport via bicarbonate countertransport | HCO3- [cytosol] + Cholic acid 3-sulfate [extracellular] => HCO3- [extracellular] + Cholic acid 3-sulfate [cytosol] | several | - | SLCO1B3 | -
Cholic acid 3-sulfate ABC bile acid transporter | ATP [cytosol] + H2O [cytosol] + Cholic acid 3-sulfate [cytosol] => ADP [cytosol] + H+ [cytosol] + Pi [cytosol] + Cholic acid 3-sulfate [extracellular] | several | - | ABCC2 or ABCC3 or ABCG2 or ABCC4 | -
Coprostanol transport via bicarbonate countertransport (reversible) | HCO3- [extracellular] + Coprostanol [cytosol] => HCO3- [cytosol] + Coprostanol [extracellular] | several | - | SLC51A | -
Coprostanol transport via bicarbonate countertransport | HCO3- [cytosol] + Coprostanol [extracellular] => HCO3- [extracellular] + Coprostanol [cytosol] | several | - | SLC51A | -
Coprostanol ABC bile acid transporter | ATP [cytosol] + H2O [cytosol] + Coprostanol [cytosol] => ADP [cytosol] + H+ [cytosol] + Pi [cytosol] + Coprostanol [extracellular] | several | - | ABCC2 or ABCC3 or ABCC4 | -
Deoxycholic acid 3-sulfate transport via bicarbonate countertransport (reversible) | HCO3- [extracellular] + Deoxycholic acid 3-sulfate [cytosol] => HCO3- [cytosol] + Deoxycholic acid 3-sulfate [extracellular] | several | - | SLCO1B3 | -
Deoxycholic acid 3-sulfate transport via bicarbonate countertransport | HCO3- [cytosol] + Deoxycholic acid 3-sulfate [extracellular] => HCO3- [extracellular] + Deoxycholic acid 3-sulfate [cytosol] | several | - | SLCO1B3 | -
Deoxycholic acid 3-sulfate ABC bile acid transporter | ATP [cytosol] + H2O [cytosol] + Deoxycholic acid 3-sulfate [cytosol] => ADP [cytosol] + H+ [cytosol] + Pi [cytosol] + Deoxycholic acid 3-sulfate [extracellular] | several | - | ABCC2 or ABCC3 or ABCG2 or ABCC4 | -
Glycocholic acid 3-sulfate transport via bicarbonate countertransport (reversible) | HCO3- [extracellular] + Glycocholic acid 3-sulfate [cytosol] => HCO3- [cytosol] + Glycocholic acid 3-sulfate [extracellular] | several | - | SLCO1B3 | -
Glycocholic acid 3-sulfate transport via bicarbonate countertransport | HCO3- [cytosol] + Glycocholic acid 3-sulfate [extracellular] => HCO3- [extracellular] + Glycocholic acid 3-sulfate [cytosol] | several | - | SLCO1B3 | -
Glycocholic acid 3-sulfate ABC bile acid transporter | ATP [cytosol] + H2O [cytosol] + Glycocholic acid 3-sulfate [cytosol] => ADP [cytosol] + H+ [cytosol] + Pi [cytosol] + Glycocholic acid 3-sulfate [extracellular] | several | - | ABCC2 or ABCC3 or ABCG2 or ABCC4 | -
Glycochenodeoxycholic acid 3-sulfate via bicarbonate countertransport (reversible) | HCO3- [extracellular] + Glycochenodeoxycholic acid 3-sulfate [cytosol] => HCO3- [cytosol] + Glycochenodeoxycholic acid 3-sulfate [extracellular] | several | - | SLCO1B3 | -
Glycochenodeoxycholic acid 3-sulfate via bicarbonate countertransport | HCO3- [cytosol] + Glycochenodeoxycholic acid 3-sulfate [extracellular] => HCO3- [extracellular] + Glycochenodeoxycholic acid 3-sulfate [cytosol] | several | - | SLCO1B3 | -
Glycochenodeoxycholic acid 3-sulfate ABC bile acid transporter | ATP [cytosol] + H2O [cytosol] + Glycochenodeoxycholic acid 3-sulfate [cytosol] => ADP [cytosol] + H+ [cytosol] + Pi [cytosol] + Glycochenodeoxycholic acid 3-sulfate [extracellular] | several | - | ABCC2 or ABCC3 or ABCG2 or ABCC4 | -
Glycodeoxycholic acid 3-sulfate via bicarbonate countertransport (reversible) | HCO3- [extracellular] + Glycodeoxycholic acid 3-sulfate [cytosol] => HCO3- [cytosol] + Glycodeoxycholic acid 3-sulfate [extracellular] | several | - | SLCO1B3 | -
Glycodeoxycholic acid 3-sulfate via bicarbonate countertransport | HCO3- [cytosol] + Glycodeoxycholic acid 3-sulfate [extracellular] => HCO3- [extracellular] + Glycodeoxycholic acid 3-sulfate [cytosol] | several | - | SLCO1B3 | -
Glycodeoxycholic acid 3-sulfate ABC bile acid transporter | ATP [cytosol] + H2O [cytosol] + Glycodeoxycholic acid 3-sulfate [cytosol] => ADP [cytosol] + H+ [cytosol] + Pi [cytosol] + Glycodeoxycholic acid 3-sulfate [extracellular] | several | - | ABCC2 or ABCC3 or ABCG2 or ABCC4 | -
Glycoursodeoxycholic acid 3-sulfate via bicarbonate countertransport (reversible) | HCO3- [extracellular] + Glycoursodeoxycholic acid 3-sulfate [cytosol] => HCO3- [cytosol] + Glycoursodeoxycholic acid 3-sulfate [extracellular] | several | - | SLCO1B3 | -
Glycoursodeoxycholic acid 3-sulfate via bicarbonate countertransport | HCO3- [cytosol] + Glycoursodeoxycholic acid 3-sulfate [extracellular] => HCO3- [extracellular] + Glycoursodeoxycholic acid 3-sulfate [cytosol] | several | - | SLCO1B3 | -
Glycoursodeoxycholic acid 3-sulfate ABC bile acid transporter | ATP [cytosol] + H2O [cytosol] + Glycoursodeoxycholic acid 3-sulfate [cytosol] => ADP [cytosol] + H+ [cytosol] + Pi [cytosol] + Glycoursodeoxycholic acid 3-sulfate [extracellular] | several | - | ABCC2 or ABCC3 or ABCG2 or ABCC4 | -
hyocholic acid transport via bicarbonate countertransport (reversible) | HCO3- [extracellular] + Hyocholic acid; gamma-Muricholate [cytosol] => HCO3- [cytosol] + Hyocholic acid; gamma-Muricholate [extracellular] | several | - | SLC51A | -
hyocholic acid transport via bicarbonate countertransport | HCO3- [cytosol] + Hyocholic acid; gamma-Muricholate [extracellular] => HCO3- [extracellular] + Hyocholic acid; gamma-Muricholate [cytosol] | several | - | SLC51A | -
hyocholic acid ABC bile acid transporter | ATP [cytosol] + H2O [cytosol] + Hyocholic acid; gamma-Muricholate [cytosol] => ADP [cytosol] + H+ [cytosol] + Pi [cytosol] + Hyocholic acid; gamma-Muricholate [extracellular] | several | - | ABCC2 or ABCC3 | -
Isochenodeoxycholic acid transport via bicarbonate countertransport (reversible) | HCO3- [extracellular] + Isochenodeoxycholic acid; 3beta,7alpha-Dihydroxy-5beta-cholanic acid [cytosol] => HCO3- [cytosol] + Isochenodeoxycholic acid; 3beta,7alpha-Dihydroxy-5beta-cholanic acid [extracellular] | several | - | SLC51A | -
Isochenodeoxycholic acid transport via bicarbonate countertransport | HCO3- [cytosol] + Isochenodeoxycholic acid; 3beta,7alpha-Dihydroxy-5beta-cholanic acid [extracellular] => HCO3- [extracellular] + Isochenodeoxycholic acid; 3beta,7alpha-Dihydroxy-5beta-cholanic acid [cytosol] | several | - | SLC51A | -
Isochenodeoxycholic acid ABC bile acid transporter | ATP [cytosol] + H2O [cytosol] + Isochenodeoxycholic acid; 3beta,7alpha-Dihydroxy-5beta-cholanic acid [cytosol] => ADP [cytosol] + H+ [cytosol] + Pi [cytosol] + Isochenodeoxycholic acid; 3beta,7alpha-Dihydroxy-5beta-cholanic acid [extracellular] | several | - | ABCC2 or ABCC3 or ABCC4 | -
Isocholic acid transport via bicarbonate countertransport (reversible) | HCO3- [extracellular] + Isochenodeoxycholic acid; 3beta,7alpha,12alpha-Trihydroxy-5beta-cholanic acid [cytosol] => HCO3- [cytosol] + Isochenodeoxycholic acid; 3beta,7alpha,12alpha-Trihydroxy-5beta-cholanic acid [extracellular] | several | - | SLC51A | -
Isocholic acid transport via bicarbonate countertransport | HCO3- [cytosol] + Isochenodeoxycholic acid; 3beta,7alpha,12alpha-Trihydroxy-5beta-cholanic acid [extracellular] => HCO3- [extracellular] + Isochenodeoxycholic acid; 3beta,7alpha,12alpha-Trihydroxy-5beta-cholanic acid [cytosol] | several | - | SLC51A | -
Isocholic acid ABC bile acid transporter | ATP [cytosol] + H2O [cytosol] + Isochenodeoxycholic acid; 3beta,7alpha,12alpha-Trihydroxy-5beta-cholanic acid [cytosol] => ADP [cytosol] + H+ [cytosol] + Pi [cytosol] + Isochenodeoxycholic acid; 3beta,7alpha,12alpha-Trihydroxy-5beta-cholanic acid [extracellular] | several | - | ABCC2 or ABCC3 or ABCC4 | -
Lithocholic acid 3-sulfate transport via bicarbonate countertransport (reversible) | HCO3- [extracellular] + Lithocholic acid 3-sulfate [cytosol] => HCO3- [cytosol] + Lithocholic acid 3-sulfate [extracellular] | several | - | SLCO1B3 | -
Lithocholic acid 3-sulfate transport via bicarbonate countertransport | HCO3- [cytosol] + Lithocholic acid 3-sulfate [extracellular] => HCO3- [extracellular] + Lithocholic acid 3-sulfate [cytosol] | several | - | SLCO1B3 | -
Lithocholic acid 3-sulfate ABC bile acid transporter | ATP [cytosol] + H2O [cytosol] + Lithocholic acid 3-sulfate [cytosol] => ADP [cytosol] + H+ [cytosol] + Pi [cytosol] + Lithocholic acid 3-sulfate [extracellular] | several | - | ABCC2 or ABCC3 or ABCG2 or ABCC4 | -
Taurocholic acid 3-sulfate transport via bicarbonate countertransport (reversible) | HCO3- [extracellular] + Taurocholic acid 3-sulfate [cytosol] => HCO3- [cytosol] + Taurocholic acid 3-sulfate [extracellular] | several | - | SLCO1B3 | -
HMR_1914 | HCO3- [cytosol] + sulfate [extracellular] => HCO3- [extracellular] + sulfate [cytosol] | several | - | SLC26A2 or SLC26A11 | -
Taurochenodeoxycholic acid 3-sulfate transport via bicarbonate countertransport (reversible) | HCO3- [extracellular] + Taurochenodeoxycholic acid 3-sulfate [cytosol] => HCO3- [cytosol] + Taurochenodeoxycholic acid 3-sulfate [extracellular] | several | - | SLCO1B3 | -
HMR_4946 | 2 HCO3- [cytosol] + sulfate [extracellular] => 2 HCO3- [extracellular] + sulfate [cytosol] | several | - | SLC26A2 or SLC26A11 | -
Taurodeoxycholic acid 3-sulfate transport via bicarbonate countertransport (reversible) | HCO3- [extracellular] + Taurodeoxycholic acid 3-sulfate [cytosol] => HCO3- [cytosol] + Taurodeoxycholic acid 3-sulfate [extracellular] | several | - | SLCO1B3 | -
HMR_5432 | HCO3- [cytosol] + Na+ [cytosol] => HCO3- [extracellular] + Na+ [extracellular] | several | - | SLC4A7 | -
taurohyocholic acid transport via bicarbonate countertransport (reversible) | HCO3- [extracellular] + Taurohyocholic acid; N-(3alpha,6alpha,7alpha-Trihydroxy-5beta-cholan-24-oyl)taurine [cytosol] => HCO3- [cytosol] + Taurohyocholic acid; N-(3alpha,6alpha,7alpha-Trihydroxy-5beta-cholan-24-oyl)taurine [extracellular] | several | - | SLC51A | -
HMR_5448 | HCO3- [cytosol] + 2 Na+ [cytosol] => HCO3- [extracellular] + 2 Na+ [extracellular] | several | - | SLC4A4 | -
Tauroursodeoxycholic acid 3-sulfate transport via bicarbonate countertransport (reversible) | HCO3- [extracellular] + Tauroursodeoxycholic acid 3-sulfate [cytosol] => HCO3- [cytosol] + Tauroursodeoxycholic acid 3-sulfate [extracellular] | several | - | SLCO1B3 | -
HMR_6096 | HCO3- [cytosol] + thyroxine [extracellular] => HCO3- [extracellular] + thyroxine [cytosol] | several | - | SLCO4A1 | -
Ursocholic acid transport via bicarbonate countertransport (reversible) | HCO3- [extracellular] + Ursocholic acid; 3alpha,7beta,12alpha-Trihydroxy-5beta-cholan-24-oic acid; 3alpha,7beta,12alpha-Trihydroxy-5beta-cholanic acid; 7beta-Hydroxyisocholic acid; 7-Epicholic acid [cytosol] => HCO3- [cytosol] + Ursocholic acid; 3alpha,7beta,12alpha-Trihydroxy-5beta-cholan-24-oic acid; 3alpha,7beta,12alpha-Trihydroxy-5beta-cholanic acid; 7beta-Hydroxyisocholic acid; 7-Epicholic acid [extracellular] | several | - | SLC51A | -
HMR_6098 | HCO3- [cytosol] + triiodothyronine [extracellular] => HCO3- [extracellular] + triiodothyronine [cytosol] | several | - | SLCO4A1 | -
Ursodeoxycholic acid 3-sulfate transport via bicarbonate countertransport (reversible) | HCO3- [extracellular] + Ursodeoxycholic acid 3-sulfate [cytosol] => HCO3- [cytosol] + Ursodeoxycholic acid 3-sulfate [extracellular] | several | - | SLCO1B3 | -
HMR_6101 | HCO3- [cytosol] + prostaglandin E2 [extracellular] => HCO3- [extracellular] + prostaglandin E2 [cytosol] | several | - | SLCO4A1 or SLCO2A1 or SLCO3A1 | -
Ursodeoxycholic acid transport via bicarbonate countertransport (reversible) | HCO3- [extracellular] + ursodeoxycholate [cytosol] => HCO3- [cytosol] + ursodeoxycholate [extracellular] | several | - | SLC51A | -
HMR_6129 | estrone 3-sulfate [extracellular] + HCO3- [cytosol] => estrone 3-sulfate [cytosol] + HCO3- [extracellular] | several | - | SLCO4A1 or SLCO3A1 | -
HMR 7944 | estrone 3-sulfate [cytosol] => estrone 3-sulfate [endoplasmic reticulum] | several | - | - | -
(reversible) | estrone 3-sulfate [endoplasmic reticulum] => estrone 3-sulfate [cytosol] | several | - | - | -
HMR_6532 | 2 chloride [extracellular] + HCO3- [cytosol] => 2 chloride [cytosol] + HCO3- [extracellular] | several | - | SLC4A8 or SLC26A6 | -
HMR_6534 | chloride [extracellular] + 2 HCO3- [cytosol] => chloride [cytosol] + 2 HCO3- [extracellular] | several | - | SLC26A2 | -
HMR_7651 | estradiol-17beta 3-glucuronide [extracellular] + HCO3- [cytosol] => estradiol-17beta 3-glucuronide [cytosol] + HCO3- [extracellular] | several | - | SLCO4A1 | -
HMR_7650 | ATP [cytosol] + estradiol-17beta 3-glucuronide [cytosol] + H2O [cytosol] => ADP [cytosol] + estradiol-17beta 3-glucuronide [extracellular] + H+ [cytosol] + Pi [cytosol] | several | - | ABCC4 | -
HMR_7649 | estradiol-17beta 3-glucuronide [cytosol] => estradiol-17beta 3-glucuronide [endoplasmic reticulum] | several | - | SLCO4A1 | -
(reversible) | estradiol-17beta 3-glucuronide [endoplasmic reticulum] => estradiol-17beta 3-glucuronide [cytosol] | several | - | SLCO4A1 | -
HMR_7902 | 2 HCO3- [cytosol] + oxalate [extracellular] => 2 HCO3- [extracellular] + oxalate [cytosol] | several | - | SLC26A2 | -
HMR_6531 | 2 chloride [extracellular] + oxalate [cytosol] => 2 chloride [cytosol] + oxalate [extracellular] | several | - | SLC26A6 | -
HMR_8736 | oxalate [cytosol] + 2 sulfate [extracellular] => oxalate [extracellular] + 2 sulfate [cytosol] | several | - | SLC26A6 | -
HMR_6530 | chloride [extracellular] + 2 sulfate [cytosol] => chloride [cytosol] + 2 sulfate [extracellular] | several | - | SLC26A6 | -
HMR_7699 | 2 Na+ [extracellular] + sulfate [extracellular] => 2 Na+ [cytosol] + sulfate [cytosol] | several | - | SLC13A4 | -
(reversible) | succinate [mitochondria] + sulfate [cytosol] => succinate [cytosol] + sulfate [mitochondria] | several | - | SLC25A10 | -
HMR_4862 | Pi [mitochondria] + succinate [cytosol] => Pi [cytosol] + succinate [mitochondria] | several | - | SLC25A10 | -
HMR_4851 | AKG [cytosol] + succinate [mitochondria] => AKG [mitochondria] + succinate [cytosol] | several | - | SLC25A10 | -
HMR_6286 | AKG [mitochondria] + citrate [cytosol] + H+ [cytosol] => AKG [cytosol] + citrate [mitochondria] + H+ [mitochondria] | several | - | SLC25A1 | -
HMR_6014 | AKG [cytosol] + pyruvate [extracellular] => AKG [extracellular] + pyruvate [cytosol] | several | - | SLC16A3 or SLC16A1 or SLC16A4 or SLC16A5 | -
HMR_4933 | AKG [extracellular] + Na+ [extracellular] => AKG [cytosol] + Na+ [cytosol] | several | - | SLC25A19 | -
HMR_6022 | acetate [extracellular] + AKG [cytosol] => acetate [cytosol] + AKG [extracellular] | several | - | SLC16A3 or SLC16A1 or SLC16A4 or SLC16A5 | -
HMR_6001 | acetate [cytosol] + acetoacetate [extracellular] => acetate [extracellular] + acetoacetate [cytosol] | several | - | SLC16A3 or SLC16A1 or SLC16A4 or SLC16A5 | -
HMR_4935 | acetate [extracellular] + H+ [extracellular] => acetate [cytosol] + H+ [cytosol] | several | - | SLC16A3 or SLC16A1 or SLC16A4 or SLC16A5 | -
HMR_6015 | acetate [cytosol] + pyruvate [extracellular] => acetate [extracellular] + pyruvate [cytosol] | several | - | SLC16A3 or SLC16A1 or SLC16A4 or SLC16A5 | -
HMR_6008 | 2-hydroxybutyrate [cytosol] + acetate [extracellular] => 2-hydroxybutyrate [extracellular] + acetate [cytosol] | several | - | SLC16A3 or SLC16A1 or SLC16A4 or SLC16A5 | -
HMR_6054 | (R)-3-hydroxybutanoate [cytosol] + 2-hydroxybutyrate [extracellular] => (R)-3-hydroxybutanoate [extracellular] + 2-hydroxybutyrate [cytosol] | several | - | SLC16A3 or SLC16A1 or SLC16A4 or SLC16A5 | -
HMR_5018 | (R)-3-hydroxybutanoate [extracellular] + H+ [extracellular] => (R)-3-hydroxybutanoate [cytosol] + H+ [cytosol] | several | - | SLC16A3 or SLC16A1 or SLC16A4 or SLC16A5 | -
HMR_6021 | (R)-3-hydroxybutanoate [cytosol] + pyruvate [extracellular] => (R)-3-hydroxybutanoate [extracellular] + pyruvate [cytosol] | several | - | SLC16A3 or SLC16A1 or SLC16A4 or SLC16A5 | -
(reversible) | (R)-3-hydroxybutanoate [extracellular] + pyruvate [cytosol] => (R)-3-hydroxybutanoate [cytosol] + pyruvate [extracellular] | several | - | SLC16A3 or SLC16A1 or SLC16A4 or SLC16A5 | -

Subsystem: Transport reactions